One subsystem of model (cdalldorf/coralme), a genome-scale metabolic model of an organism or community that the file does not name: 3 reactions and 5 genes.
The model file names no subsystems; reactions are grouped by the subsystem or pathway that their identifiers have in BiGG, VMH, KEGG or MetaCyc, so a group may be only a fragment of its pathway.

1. ISC 2Fe 2S Synthesis, EC 2.8.1.7
   2 Ferredoxin oxided form 2Fe 2S + 2 Fe2+ + 2 IscS with bound sulfur + IscU scaffold protein → 2 Ferredoxin oxided form 2Fe 2S + 4 H+ + 2 IscS sulfur acceptor protein + IscU with bound [2Fe-2S] cluster  (cytosol)
   Genes: G_PA14_14800 [I9X29_06130] and G_PA14_14750 [I9X29_06115] and (G_PA14_14730 [I9X29_06105] or G_PA14_37830 [I9X29_15385]) and G_PA14_14740 [I9X29_06110]

2. ISC 2Fe 2S Synthesis II, EC 2.8.1.7
   2 Ferredoxin oxided form 2Fe 2S + 2 Fe2+ + 2 IscS with bound sulfur + IscU with bound [2Fe-2S] cluster → 2 Ferredoxin oxided form 2Fe 2S + 4 H+ + 2 IscS sulfur acceptor protein + IscU with two bound [2Fe-2S] clusters  (cytosol)
   Genes: G_PA14_14800 [I9X29_06130] and G_PA14_14750 [I9X29_06115] and (G_PA14_14730 [I9X29_06105] or G_PA14_37830 [I9X29_15385]) and G_PA14_14740 [I9X29_06110]

3. ISC 4Fe 4S Reduction
   2 Ferredoxin oxided form 2Fe 2S + 4 H+ + IscU with two bound [2Fe-2S] clusters → 2 Ferredoxin oxided form 2Fe 2S + IscU with bound [4Fe-4S] cluster  (cytosol)
   Genes: G_PA14_14800 [I9X29_06130] and G_PA14_14740 [I9X29_06110]

Subsystem: Cofactor and Prosthetic Group Biosynthesis, FeS clusters metabolism